1263010.0 (lanl/friendlyNets): Phenylalanine, tyrosine and tryptophan biosynthesis
Organism: Firmicutes bacterium CAG:227
21 reactions and 17 genes.
The model file names no subsystems; reactions are grouped by the subsystem or pathway that their identifiers have in BiGG, VMH, KEGG or MetaCyc, so a group may be only a fragment of its pathway.

reaction | equation | compartment | EC | gene rule | PMID
ATP:shikimate 3-phosphotransferase | Shikimate + ATP -> 3-phosphoshikimate + ADP + H+ | cytosol | 2.7.1.71 | CDC94560.1 or CDC94511.1 | -
Phosphoenolpyruvate:3-phosphoshikimate 5-O-(1-carboxyvinyl)-transferase | Phosphoenolpyruvate + 3-phosphoshikimate <-> Phosphate + 5-O--1-Carboxyvinyl-3-phosphoshikimate | cytosol | 2.5.1.19 | CDC94773.1 | -
5-O-(1-Carboxyvinyl)-3-phosphoshikimate phosphate-lyase (chorismate-forming) | 5-O--1-Carboxyvinyl-3-phosphoshikimate -> Phosphate + Chorismate | cytosol | 4.2.3.5 | CDC94377.1 | -
Chorismate pyruvate-lyase (amino-accepting) | Chorismate + L-Glutamine -> Anthranilate + Pyruvate + L-Glutamate + H+ | cytosol | 4.1.3.27 | CDC91305.1 | -
N-(5-Phospho-D-ribosyl)anthranilate:pyrophosphate phosphoribosyl-transferase | Anthranilate + PRPP -> PPi + H+ + N-5-phosphoribosyl-anthranilate | cytosol | 2.4.2.18 | CDC91306.1 | -
N-(5-Phospho-beta-D-ribosyl)anthranilate ketol-isomerase | N-5-phosphoribosyl-anthranilate <-> 1-(2-carboxyphenylamino)-1-deoxyribulose 5-phosphate | cytosol | 5.3.1.24 | CDC91308.1 | -
1-(2-Carboxyphenylamino)-1-deoxy-D-ribulose-5-phosphate carboxy-lyase(cyclizing) | H+ + 1-(2-carboxyphenylamino)-1-deoxyribulose 5-phosphate -> H2O + CO2 + Indoleglycerol phosphate | cytosol | 4.1.1.48 | CDC91307.1 | -
(1S,2R)-1-C-(indol-3-yl)glycerol 3-phosphate D-glyceraldehyde-3-phosphate-lyase | Indoleglycerol phosphate <-> Glyceraldehyde3-phosphate + indol | cytosol | 4.1.2.8, 4.2.1.20 | CDC91309.1 and CDC91310.1 | -
L-serine hydro-lyase (adding indole; L-tryptophan-forming) | L-Serine + indol -> L-Tryptophan + H2O | cytosol | 4.2.1.122, 4.2.1.20 | CDC91309.1 and CDC91310.1 | -
Chorismate pyruvatemutase | Chorismate -> Prephenate | cytosol | 5.4.99.5 | CDC94560.1 or CDC92030.1 or CDC92030.1 | -
Prephenate:NAD+ oxidoreductase(decarboxylating) | Prephenate + NAD -> p-hydroxyphenylpyruvate + NADH + CO2 | cytosol | 1.3.1.12 | CDC94772.1 or CDC94773.1 | -
Prephenate:NADP+ oxidoreductase(decarboxylating) | NADP + Prephenate -> NADPH + CO2 + p-hydroxyphenylpyruvate | cytosol | 1.3.1.13 | CDC94772.1 | -
prephenate hydro-lyase (decarboxylating; phenylpyruvate-forming) | H+ + Prephenate -> Phenylpyruvate + H2O + CO2 | cytosol | 4.2.1.51, 4.2.1.91 | CDC94560.1 or CDC92030.1 or CDC92030.1 | -
chorismate pyruvate-lyase (amino-accepting; anthranilate-forming) | NH3 + Chorismate -> H2O + Pyruvate + H+ + Anthranilate | cytosol | 4.1.3.27 | CDC91305.1 | -
Shikimate:NADP+ 3-oxidoreductase | NADP + Shikimate <-> 3-Dehydroshikimate + NADPH + H+ | cytosol | 1.1.1.25, 1.1.1.282 | CDC91631.1 | -
shikimate:NAD+ 3-oxidoreductase | NAD + Shikimate <-> NADH + H+ + 3-Dehydroshikimate | cytosol | 1.1.1.-, 1.1.1.282 | CDC91631.1 | -
L-quinate:NAD+ 3-oxidoreductase | Quinate + NAD <-> NADH + H+ + 5-Dehydroquinate | cytosol | 1.1.1.24, 1.1.1.282 | CDC91631.1 | -
3-Dehydroquinate hydro-lyase | 5-Dehydroquinate -> H2O + 3-Dehydroshikimate | cytosol | 4.2.1.10 | CDC94559.1 | -
L-quinate:NADP+ 3-oxidoreductase | NADP + Quinate <-> NADPH + H+ + 5-Dehydroquinate | cytosol | 1.1.1.282 | CDC91631.1 | -
Phosphoenolpyruvate:D-erythrose-4-phosphate C-(1-carboxyvinyl)transferase (phosphate hydrolysing, 2-carboxy-2-oxoethyl-forming) | H2O + Phosphoenolpyruvate + D-Erythrose4-phosphate -> Phosphate + DAHP | cytosol | 2.5.1.54, 4.1.2.15 | CDC92529.1 and CDC93443.1 | -
2-Dehydro-3-deoxy-D-arabino-heptonate 7-phosphate phosphate-lyase (cyclyzing) | DAHP -> 5-Dehydroquinate + Phosphate | cytosol | 4.2.3.4 | CDC92334.1 | -